Fatty Acid Degradation in Legionella pneumophila str. Corby
Subsystem of 400673.7 (emmamglass/PATHGENN), a genome-scale metabolic model of Legionella pneumophila str. Corby. It holds 11 reactions and 21 genes.
The model file names no subsystems; reactions are grouped by the subsystem or pathway that their identifiers have in BiGG, VMH, KEGG or MetaCyc, so a group may be only a fragment of its pathway.
Gene identifiers with a prefix, such as fnu:FN1424, appear to be sequence matches in KEGG and can belong to other species.

1. Butanoyl-CoA:oxygen 2-oxidoreductase (rxn31412_c), EC 1.3.3.6, 1.3.8.1, 1.3.99.-
   FAD + Butyryl-CoA <=> FADH2 + Crotonyl-CoA  (cytosol)
   Genes: fnu:FN1424 or lpc:LPC_1167 or lpc:LPC_2492 or dgi:Desgi_4674 or lpp:lpp0931 or lpc:LPC_0372

2. Probable Enoyl-Coa Hydratase/Isomerase (rxn34630_c), EC 4.2.1.-, 4.2.1.17, 4.2.1.55
   Crotonyl-CoA + H2O <=> (S)-3-Hydroxybutyryl-CoA  (cytosol)
   Genes: lpc:LPC_1023 or lph:LPV_1002 or lph:LPV_1003 or dex:HWD60_13890

3. (S)-3-Hydroxybutanoyl-CoA 3-epimerase (rxn02345_c), EC 5.1.2.3
   (S)-3-Hydroxybutyryl-CoA <=> (R)-3-Hydroxybutanoyl-CoA  (cytosol)
   Genes: lpc:LPC_1023

4. Long-Chain-3-Hydroxyacyl-Coa Dehydrogenase (rxn27455_c), EC 1.1.1.211, 1.1.1.35
   NAD + (S)-3-Hydroxybutyryl-CoA <=> Acetoacetyl-CoA + NADH + H+  (cytosol)
   Genes: lpc:LPC_1023 or lpc:LPC_0768

5. Acetyl-Coa C-Acyltransferase, Putative / 3-Ketoacyl-Coa Thiolase, Putative (rxn31210_c), EC 2.3.1.9
   2 Acetyl-CoA <=> CoA + Acetoacetyl-CoA  (cytosol)
   Genes: lpn:lpg1825 or lpc:LPC_1024

6. Glutaryl-CoA:(acceptor) 2,3-oxidoreductase (decarboxylating) (rxn01802_c), EC 1.3.99.7
   FAD + H+ + Glutaryl-CoA <=> CO2 + Crotonyl-CoA + FADH2  (cytosol)
   Genes: lpn:lpg2580

7. Lauroyl-CoA:(acceptor) 2,3-oxidoreductase (rxn31441_c), EC 1.3.3.6, 1.3.99.-, 1.3.99.13
   FADH2 + (2E)-Dodecenoyl-CoA => Lauroyl-CoA + FAD  (cytosol)
   Genes: lpc:LPC_1167 or lpc:LPC_2492 or dgi:Desgi_4674 or lpc:LPC_0372

8. Octanoyl-CoA:oxygen 2-oxidoreductase (rxn31439_c), EC 1.3.3.6, 1.3.99.-, 1.3.99.13
   FADH2 + (2E)-Octenoyl-CoA => Octanoyl-CoA + FAD  (cytosol)
   Genes: lpc:LPC_1167 or lpc:LPC_2492 or dgi:Desgi_4674 or lpc:LPC_0372

9. Decanoyl-CoA:(acceptor) 2,3-oxidoreductase (rxn31451_c), EC 1.3.3.6, 1.3.99.-, 1.3.99.13
   FADH2 + (2E)-Decenoyl-CoA => Decanoyl-CoA + FAD  (cytosol)
   Genes: lpc:LPC_1167 or lpc:LPC_2492 or dgi:Desgi_4674 or lpc:LPC_0372

10. primary_alcohol:NAD+ oxidoreductase (rxn05871_c), EC 1.1.1.1, 1.1.1.71
   1-Alcohol + NAD <=> RCHO + NADH + H+  (cytosol)
   Genes: hya:HY04AAS1_1631 or rpb:RPB_1148 or reh:H16_B1699 or lpc:LPC_1984 or ret:RHE_CH02884

11. Aldehyde:NAD+ oxidoreductase (rxn15053_c), EC 1.2.1.3, 1.2.1.5
   H2O + NAD + RCHO <=> Fatty acid + NADH + 2 H+  (cytosol)
   Genes: bxe:Bxe_A0172 or lpf:lpl1304

Genes: lpc:LPC_1023, lpc:LPC_0768, lph:LPV_1002, lph:LPV_1003, dex:HWD60_13890, fnu:FN1424, lpc:LPC_1167, lpc:LPC_2492, dgi:Desgi_4674, lpp:lpp0931, lpc:LPC_0372, hya:HY04AAS1_1631, rpb:RPB_1148, reh:H16_B1699, lpc:LPC_1984, ret:RHE_CH02884, lpn:lpg1825, lpc:LPC_1024, bxe:Bxe_A0172, lpf:lpl1304, lpn:lpg2580